One subsystem of Genome-scale metabolic model for hepatocytes, iHepatocytes2322 (RyanYip-Kat/scCompass), a genome-scale metabolic model of an organism or community that the file does not name: 1547 reactions (part 4 of 6).

644. HMR 9593
   chloride [compartment s] + histidine [compartment s] + 2 Na+ [compartment s] → chloride [cytosol] + histidine [cytosol] + 2 Na+ [cytosol]

645. HMR_5511
   isoleucine [cytosol] + serine [compartment s] ⇌ isoleucine [compartment s] + serine [cytosol]

646. HMR_5522
   isoleucine [cytosol] + methionine [compartment s] ⇌ isoleucine [compartment s] + methionine [cytosol]

647. HMR_5532
   isoleucine [cytosol] + tryptophan [compartment s] ⇌ isoleucine [compartment s] + tryptophan [cytosol]

648. HMR_5541
   isoleucine [cytosol] + phenylalanine [compartment s] ⇌ isoleucine [compartment s] + phenylalanine [cytosol]

649. HMR_5549
   isoleucine [cytosol] + tyrosine [compartment s] ⇌ isoleucine [compartment s] + tyrosine [cytosol]

650. HMR_5562
   isoleucine [cytosol] + leucine [compartment s] ⇌ isoleucine [compartment s] + leucine [cytosol]

651. HMR_5567
   isoleucine [cytosol] + proline [compartment s] ⇌ isoleucine [compartment s] + proline [cytosol]

652. HMR_5574
   isoleucine [cytosol] + valine [compartment s] ⇌ isoleucine [compartment s] + valine [cytosol]

653. HMR_5576
   isoleucine [cytosol] + threonine [compartment s] ⇌ isoleucine [compartment s] + threonine [cytosol]

654. HMR_5577
   homoserine [cytosol] + isoleucine [compartment s] ⇌ homoserine [compartment s] + isoleucine [cytosol]

655. HMR_5441
   homoserine [cytosol] ⇌ homoserine [compartment s]

656. HMR_5510
   homoserine [cytosol] + serine [compartment s] ⇌ homoserine [compartment s] + serine [cytosol]

657. HMR_5521
   homoserine [cytosol] + methionine [compartment s] ⇌ homoserine [compartment s] + methionine [cytosol]

658. HMR_5531
   homoserine [cytosol] + tryptophan [compartment s] ⇌ homoserine [compartment s] + tryptophan [cytosol]

659. HMR_5540
   homoserine [cytosol] + phenylalanine [compartment s] ⇌ homoserine [compartment s] + phenylalanine [cytosol]

660. HMR_5548
   homoserine [cytosol] + tyrosine [compartment s] ⇌ homoserine [compartment s] + tyrosine [cytosol]

661. HMR_5561
   homoserine [cytosol] + leucine [compartment s] ⇌ homoserine [compartment s] + leucine [cytosol]

662. HMR_5566
   homoserine [cytosol] + proline [compartment s] ⇌ homoserine [compartment s] + proline [cytosol]

663. HMR_5573
   homoserine [cytosol] + valine [compartment s] ⇌ homoserine [compartment s] + valine [cytosol]

664. HMR_5575
   homoserine [cytosol] + threonine [compartment s] ⇌ homoserine [compartment s] + threonine [cytosol]

665. HMR_5800
   homoserine [compartment s] + Na+ [compartment s] + serine [cytosol] → homoserine [cytosol] + Na+ [cytosol] + serine [compartment s]

666. HMR_5645
   homoserine [cytosol] + Na+ [compartment s] + serine [compartment s] → homoserine [compartment s] + Na+ [cytosol] + serine [cytosol]

667. HMR_5801
   homoserine [compartment s] + methionine [cytosol] + Na+ [compartment s] → homoserine [cytosol] + methionine [compartment s] + Na+ [cytosol]

668. HMR_5660
   homoserine [cytosol] + methionine [compartment s] + Na+ [compartment s] → homoserine [compartment s] + methionine [cytosol] + Na+ [cytosol]

669. HMR_5802
   homoserine [compartment s] + Na+ [compartment s] + tryptophan [cytosol] → homoserine [cytosol] + Na+ [cytosol] + tryptophan [compartment s]

670. HMR_5675
   homoserine [cytosol] + Na+ [compartment s] + tryptophan [compartment s] → homoserine [compartment s] + Na+ [cytosol] + tryptophan [cytosol]

671. HMR_5803
   homoserine [compartment s] + Na+ [compartment s] + phenylalanine [cytosol] → homoserine [cytosol] + Na+ [cytosol] + phenylalanine [compartment s]

672. HMR_5690
   homoserine [cytosol] + Na+ [compartment s] + phenylalanine [compartment s] → homoserine [compartment s] + Na+ [cytosol] + phenylalanine [cytosol]

673. HMR_5804
   homoserine [compartment s] + Na+ [compartment s] + tyrosine [cytosol] → homoserine [cytosol] + Na+ [cytosol] + tyrosine [compartment s]

674. HMR_5705
   homoserine [cytosol] + Na+ [compartment s] + tyrosine [compartment s] → homoserine [compartment s] + Na+ [cytosol] + tyrosine [cytosol]

675. HMR_5806
   homoserine [compartment s] + leucine [cytosol] + Na+ [compartment s] → homoserine [cytosol] + leucine [compartment s] + Na+ [cytosol]

676. HMR_5735
   homoserine [cytosol] + leucine [compartment s] + Na+ [compartment s] → homoserine [compartment s] + leucine [cytosol] + Na+ [cytosol]

677. HMR_5807
   homoserine [compartment s] + Na+ [compartment s] + proline [cytosol] → homoserine [cytosol] + Na+ [cytosol] + proline [compartment s]

678. HMR_5750
   homoserine [cytosol] + Na+ [compartment s] + proline [compartment s] → homoserine [compartment s] + Na+ [cytosol] + proline [cytosol]

679. HMR_5809
   homoserine [compartment s] + Na+ [compartment s] + valine [cytosol] → homoserine [cytosol] + Na+ [cytosol] + valine [compartment s]

680. HMR_5780
   homoserine [cytosol] + Na+ [compartment s] + valine [compartment s] → homoserine [compartment s] + Na+ [cytosol] + valine [cytosol]

681. HMR_5810
   homoserine [compartment s] + Na+ [compartment s] + threonine [cytosol] → homoserine [cytosol] + Na+ [cytosol] + threonine [compartment s]

682. HMR_5795
   homoserine [cytosol] + Na+ [compartment s] + threonine [compartment s] → homoserine [compartment s] + Na+ [cytosol] + threonine [cytosol]

683. HMR_5811
   homoserine [compartment s] + isoleucine [cytosol] + Na+ [compartment s] → homoserine [cytosol] + isoleucine [compartment s] + Na+ [cytosol]

684. HMR_5826
   homoserine [cytosol] + isoleucine [compartment s] + Na+ [compartment s] → homoserine [compartment s] + isoleucine [cytosol] + Na+ [cytosol]

685. HMR_5897
   homoserine [compartment s] + lysine [cytosol] + Na+ [compartment s] → homoserine [cytosol] + lysine [compartment s] + Na+ [cytosol]

686. HMR_5921
   homoserine [cytosol] + lysine [compartment s] → homoserine [compartment s] + lysine [cytosol]

687. HMR_5899
   homoserine [compartment s] + Na+ [compartment s] + ornithine [cytosol] → homoserine [cytosol] + Na+ [cytosol] + ornithine [compartment s]

688. HMR_5953
   homoserine [cytosol] + ornithine [compartment s] → homoserine [compartment s] + ornithine [cytosol]

689. HMR_6379
   homoserine [compartment s] + Na+ [compartment s] → homoserine [cytosol] + Na+ [cytosol]

690. HMR_6383
   H+ [cytosol] + homoserine [compartment s] + Na+ [compartment s] → H+ [compartment s] + homoserine [cytosol] + Na+ [cytosol]

691. HMR_5579
   lysine [cytosol] + ornithine [compartment s] ⇌ lysine [compartment s] + ornithine [cytosol]

692. HMR_5071
   lysine [compartment s] → lysine [cytosol]

693. HMR_5842
   lysine [cytosol] + Na+ [compartment s] + serine [compartment s] → lysine [compartment s] + Na+ [cytosol] + serine [cytosol]

694. HMR_5910
   lysine [compartment s] + serine [cytosol] → lysine [cytosol] + serine [compartment s]

695. HMR_5847
   lysine [cytosol] + methionine [compartment s] + Na+ [compartment s] → lysine [compartment s] + methionine [cytosol] + Na+ [cytosol]

696. HMR_5911
   lysine [compartment s] + methionine [cytosol] → lysine [cytosol] + methionine [compartment s]

697. HMR_5852
   lysine [cytosol] + Na+ [compartment s] + tryptophan [compartment s] → lysine [compartment s] + Na+ [cytosol] + tryptophan [cytosol]

698. HMR_5912
   lysine [compartment s] + tryptophan [cytosol] → lysine [cytosol] + tryptophan [compartment s]

699. HMR_5857
   lysine [cytosol] + Na+ [compartment s] + phenylalanine [compartment s] → lysine [compartment s] + Na+ [cytosol] + phenylalanine [cytosol]

700. HMR_5913
   lysine [compartment s] + phenylalanine [cytosol] → lysine [cytosol] + phenylalanine [compartment s]

701. HMR_5862
   lysine [cytosol] + Na+ [compartment s] + tyrosine [compartment s] → lysine [compartment s] + Na+ [cytosol] + tyrosine [cytosol]

702. HMR_5914
   lysine [compartment s] + tyrosine [cytosol] → lysine [cytosol] + tyrosine [compartment s]

703. HMR_5872
   leucine [compartment s] + lysine [cytosol] + Na+ [compartment s] → leucine [cytosol] + lysine [compartment s] + Na+ [cytosol]

704. HMR_5085
   leucine [cytosol] ⇌ leucine [compartment s]

705. HMR_5315
   leucine [compartment s] + Na+ [compartment s] → leucine [cytosol] + Na+ [cytosol]

706. HMR_5505
   leucine [cytosol] + serine [compartment s] ⇌ leucine [compartment s] + serine [cytosol]

707. HMR_5516
   leucine [cytosol] + methionine [compartment s] ⇌ leucine [compartment s] + methionine [cytosol]

708. HMR_5526
   leucine [cytosol] + tryptophan [compartment s] ⇌ leucine [compartment s] + tryptophan [cytosol]

709. HMR_5535
   leucine [cytosol] + phenylalanine [compartment s] ⇌ leucine [compartment s] + phenylalanine [cytosol]

710. HMR_5543
   leucine [cytosol] + tyrosine [compartment s] ⇌ leucine [compartment s] + tyrosine [cytosol]

711. HMR_5557
   leucine [cytosol] + proline [compartment s] ⇌ leucine [compartment s] + proline [cytosol]

712. HMR_5559
   leucine [cytosol] + valine [compartment s] ⇌ leucine [compartment s] + valine [cytosol]

713. HMR_5560
   leucine [cytosol] + threonine [compartment s] ⇌ leucine [compartment s] + threonine [cytosol]

714. HMR_5725
   leucine [compartment s] + Na+ [compartment s] + serine [cytosol] → leucine [cytosol] + Na+ [cytosol] + serine [compartment s]

715. HMR_5640
   leucine [cytosol] + Na+ [compartment s] + serine [compartment s] → leucine [compartment s] + Na+ [cytosol] + serine [cytosol]

716. HMR_5726
   leucine [compartment s] + methionine [cytosol] + Na+ [compartment s] → leucine [cytosol] + methionine [compartment s] + Na+ [cytosol]

717. HMR_5655
   leucine [cytosol] + methionine [compartment s] + Na+ [compartment s] → leucine [compartment s] + methionine [cytosol] + Na+ [cytosol]

718. HMR_5727
   leucine [compartment s] + Na+ [compartment s] + tryptophan [cytosol] → leucine [cytosol] + Na+ [cytosol] + tryptophan [compartment s]

719. HMR_5670
   leucine [cytosol] + Na+ [compartment s] + tryptophan [compartment s] → leucine [compartment s] + Na+ [cytosol] + tryptophan [cytosol]

720. HMR_5728
   leucine [compartment s] + Na+ [compartment s] + phenylalanine [cytosol] → leucine [cytosol] + Na+ [cytosol] + phenylalanine [compartment s]

721. HMR_5685
   leucine [cytosol] + Na+ [compartment s] + phenylalanine [compartment s] → leucine [compartment s] + Na+ [cytosol] + phenylalanine [cytosol]

722. HMR_5729
   leucine [compartment s] + Na+ [compartment s] + tyrosine [cytosol] → leucine [cytosol] + Na+ [cytosol] + tyrosine [compartment s]

723. HMR_5700
   leucine [cytosol] + Na+ [compartment s] + tyrosine [compartment s] → leucine [compartment s] + Na+ [cytosol] + tyrosine [cytosol]

724. HMR_5731
   leucine [compartment s] + Na+ [compartment s] + proline [cytosol] → leucine [cytosol] + Na+ [cytosol] + proline [compartment s]

725. HMR_5746
   leucine [cytosol] + Na+ [compartment s] + proline [compartment s] → leucine [compartment s] + Na+ [cytosol] + proline [cytosol]

726. HMR_5733
   leucine [compartment s] + Na+ [compartment s] + valine [cytosol] → leucine [cytosol] + Na+ [cytosol] + valine [compartment s]

727. HMR_5776
   leucine [cytosol] + Na+ [compartment s] + valine [compartment s] → leucine [compartment s] + Na+ [cytosol] + valine [cytosol]

728. HMR_5734
   leucine [compartment s] + Na+ [compartment s] + threonine [cytosol] → leucine [cytosol] + Na+ [cytosol] + threonine [compartment s]

729. HMR_5791
   leucine [cytosol] + Na+ [compartment s] + threonine [compartment s] → leucine [compartment s] + Na+ [cytosol] + threonine [cytosol]

730. HMR_5736
   isoleucine [cytosol] + leucine [compartment s] + Na+ [compartment s] → isoleucine [compartment s] + leucine [cytosol] + Na+ [cytosol]

731. HMR_5815
   isoleucine [compartment s] + Na+ [compartment s] + serine [cytosol] → isoleucine [cytosol] + Na+ [cytosol] + serine [compartment s]

732. HMR_5646
   isoleucine [cytosol] + Na+ [compartment s] + serine [compartment s] → isoleucine [compartment s] + Na+ [cytosol] + serine [cytosol]

733. HMR_5816
   isoleucine [compartment s] + methionine [cytosol] + Na+ [compartment s] → isoleucine [cytosol] + methionine [compartment s] + Na+ [cytosol]

734. HMR_5661
   isoleucine [cytosol] + methionine [compartment s] + Na+ [compartment s] → isoleucine [compartment s] + methionine [cytosol] + Na+ [cytosol]

735. HMR_5817
   isoleucine [compartment s] + Na+ [compartment s] + tryptophan [cytosol] → isoleucine [cytosol] + Na+ [cytosol] + tryptophan [compartment s]

736. HMR_5676
   isoleucine [cytosol] + Na+ [compartment s] + tryptophan [compartment s] → isoleucine [compartment s] + Na+ [cytosol] + tryptophan [cytosol]

737. HMR_5818
   isoleucine [compartment s] + Na+ [compartment s] + phenylalanine [cytosol] → isoleucine [cytosol] + Na+ [cytosol] + phenylalanine [compartment s]

738. HMR_5691
   isoleucine [cytosol] + Na+ [compartment s] + phenylalanine [compartment s] → isoleucine [compartment s] + Na+ [cytosol] + phenylalanine [cytosol]

739. HMR_5819
   isoleucine [compartment s] + Na+ [compartment s] + tyrosine [cytosol] → isoleucine [cytosol] + Na+ [cytosol] + tyrosine [compartment s]

740. HMR_5706
   isoleucine [cytosol] + Na+ [compartment s] + tyrosine [compartment s] → isoleucine [compartment s] + Na+ [cytosol] + tyrosine [cytosol]

741. HMR_5821
   isoleucine [compartment s] + leucine [cytosol] + Na+ [compartment s] → isoleucine [cytosol] + leucine [compartment s] + Na+ [cytosol]

742. HMR_5751
   isoleucine [cytosol] + Na+ [compartment s] + proline [compartment s] → isoleucine [compartment s] + Na+ [cytosol] + proline [cytosol]

743. HMR_5822
   isoleucine [compartment s] + Na+ [compartment s] + proline [cytosol] → isoleucine [cytosol] + Na+ [cytosol] + proline [compartment s]

744. HMR_5781
   isoleucine [cytosol] + Na+ [compartment s] + valine [compartment s] → isoleucine [compartment s] + Na+ [cytosol] + valine [cytosol]

745. HMR_5824
   isoleucine [compartment s] + Na+ [compartment s] + valine [cytosol] → isoleucine [cytosol] + Na+ [cytosol] + valine [compartment s]

746. HMR_5796
   isoleucine [cytosol] + Na+ [compartment s] + threonine [compartment s] → isoleucine [compartment s] + Na+ [cytosol] + threonine [cytosol]

747. HMR_5825
   isoleucine [compartment s] + Na+ [compartment s] + threonine [cytosol] → isoleucine [cytosol] + Na+ [cytosol] + threonine [compartment s]

748. HMR_5922
   isoleucine [cytosol] + lysine [compartment s] → isoleucine [compartment s] + lysine [cytosol]

749. HMR_5902
   isoleucine [compartment s] + lysine [cytosol] + Na+ [compartment s] → isoleucine [cytosol] + lysine [compartment s] + Na+ [cytosol]

750. HMR_5954
   isoleucine [cytosol] + ornithine [compartment s] → isoleucine [compartment s] + ornithine [cytosol]

751. HMR_5904
   isoleucine [compartment s] + Na+ [compartment s] + ornithine [cytosol] → isoleucine [cytosol] + Na+ [cytosol] + ornithine [compartment s]

752. HMR_5094
   ornithine [compartment s] → ornithine [cytosol]

753. HMR_5844
   Na+ [compartment s] + ornithine [cytosol] + serine [compartment s] → Na+ [cytosol] + ornithine [compartment s] + serine [cytosol]

754. HMR_5942
   ornithine [compartment s] + serine [cytosol] → ornithine [cytosol] + serine [compartment s]

755. HMR_5849
   methionine [compartment s] + Na+ [compartment s] + ornithine [cytosol] → methionine [cytosol] + Na+ [cytosol] + ornithine [compartment s]

756. HMR_5073
   methionine [cytosol] → methionine [compartment s]

757. HMR_5324
   methionine [compartment s] + Na+ [compartment s] → methionine [cytosol] + Na+ [cytosol]

758. HMR_5500
   methionine [cytosol] + serine [compartment s] ⇌ methionine [compartment s] + serine [cytosol]

759. HMR_5512
   methionine [cytosol] + tryptophan [compartment s] ⇌ methionine [compartment s] + tryptophan [cytosol]

760. HMR_5513
   methionine [cytosol] + phenylalanine [compartment s] ⇌ methionine [compartment s] + phenylalanine [cytosol]

761. HMR_5514
   methionine [cytosol] + tyrosine [compartment s] ⇌ methionine [compartment s] + tyrosine [cytosol]

762. HMR_5517
   methionine [cytosol] + proline [compartment s] ⇌ methionine [compartment s] + proline [cytosol]

763. HMR_5519
   methionine [cytosol] + valine [compartment s] ⇌ methionine [compartment s] + valine [cytosol]

764. HMR_5520
   methionine [cytosol] + threonine [compartment s] ⇌ methionine [compartment s] + threonine [cytosol]

765. HMR_5650
   methionine [compartment s] + Na+ [compartment s] + serine [cytosol] → methionine [cytosol] + Na+ [cytosol] + serine [compartment s]

766. HMR_5635
   methionine [cytosol] + Na+ [compartment s] + serine [compartment s] → methionine [compartment s] + Na+ [cytosol] + serine [cytosol]

767. HMR_5651
   methionine [compartment s] + Na+ [compartment s] + tryptophan [cytosol] → methionine [cytosol] + Na+ [cytosol] + tryptophan [compartment s]

768. HMR_5666
   methionine [cytosol] + Na+ [compartment s] + tryptophan [compartment s] → methionine [compartment s] + Na+ [cytosol] + tryptophan [cytosol]

769. HMR_5652
   methionine [compartment s] + Na+ [compartment s] + phenylalanine [cytosol] → methionine [cytosol] + Na+ [cytosol] + phenylalanine [compartment s]

770. HMR_5681
   methionine [cytosol] + Na+ [compartment s] + phenylalanine [compartment s] → methionine [compartment s] + Na+ [cytosol] + phenylalanine [cytosol]

771. HMR_5653
   methionine [compartment s] + Na+ [compartment s] + tyrosine [cytosol] → methionine [cytosol] + Na+ [cytosol] + tyrosine [compartment s]

772. HMR_5696
   methionine [cytosol] + Na+ [compartment s] + tyrosine [compartment s] → methionine [compartment s] + Na+ [cytosol] + tyrosine [cytosol]

773. HMR_5656
   methionine [compartment s] + Na+ [compartment s] + proline [cytosol] → methionine [cytosol] + Na+ [cytosol] + proline [compartment s]

774. HMR_5741
   methionine [cytosol] + Na+ [compartment s] + proline [compartment s] → methionine [compartment s] + Na+ [cytosol] + proline [cytosol]

775. HMR_5658
   methionine [compartment s] + Na+ [compartment s] + valine [cytosol] → methionine [cytosol] + Na+ [cytosol] + valine [compartment s]

776. HMR_5771
   methionine [cytosol] + Na+ [compartment s] + valine [compartment s] → methionine [compartment s] + Na+ [cytosol] + valine [cytosol]

777. HMR_5659
   methionine [compartment s] + Na+ [compartment s] + threonine [cytosol] → methionine [cytosol] + Na+ [cytosol] + threonine [compartment s]

778. HMR_5786
   methionine [cytosol] + Na+ [compartment s] + threonine [compartment s] → methionine [compartment s] + Na+ [cytosol] + threonine [cytosol]

779. HMR_9597
   chloride [compartment s] + methionine [compartment s] + 2 Na+ [compartment s] → chloride [cytosol] + methionine [cytosol] + 2 Na+ [cytosol]

780. HMR_5943
   methionine [cytosol] + ornithine [compartment s] → methionine [compartment s] + ornithine [cytosol]

781. HMR_5854
   Na+ [compartment s] + ornithine [cytosol] + tryptophan [compartment s] → Na+ [cytosol] + ornithine [compartment s] + tryptophan [cytosol]

782. HMR_5944
   ornithine [compartment s] + tryptophan [cytosol] → ornithine [cytosol] + tryptophan [compartment s]

783. HMR_5859
   Na+ [compartment s] + ornithine [cytosol] + phenylalanine [compartment s] → Na+ [cytosol] + ornithine [compartment s] + phenylalanine [cytosol]

784. HMR_5945
   ornithine [compartment s] + phenylalanine [cytosol] → ornithine [cytosol] + phenylalanine [compartment s]

785. HMR_5864
   Na+ [compartment s] + ornithine [cytosol] + tyrosine [compartment s] → Na+ [cytosol] + ornithine [compartment s] + tyrosine [cytosol]

786. HMR_5946
   ornithine [compartment s] + tyrosine [cytosol] → ornithine [cytosol] + tyrosine [compartment s]

787. HMR_5874
   leucine [compartment s] + Na+ [compartment s] + ornithine [cytosol] → leucine [cytosol] + Na+ [cytosol] + ornithine [compartment s]

788. HMR_5916
   leucine [cytosol] + lysine [compartment s] → leucine [compartment s] + lysine [cytosol]

789. HMR_9595
   chloride [compartment s] + leucine [compartment s] + 2 Na+ [compartment s] → chloride [cytosol] + leucine [cytosol] + 2 Na+ [cytosol]

790. HMR_5948
   leucine [cytosol] + ornithine [compartment s] → leucine [compartment s] + ornithine [cytosol]

791. HMR_5879
   Na+ [compartment s] + ornithine [cytosol] + proline [compartment s] → Na+ [cytosol] + ornithine [compartment s] + proline [cytosol]

792. HMR_5949
   ornithine [compartment s] + proline [cytosol] → ornithine [cytosol] + proline [compartment s]

793. HMR_5889
   Na+ [compartment s] + ornithine [cytosol] + valine [compartment s] → Na+ [cytosol] + ornithine [compartment s] + valine [cytosol]

794. HMR_5951
   ornithine [compartment s] + valine [cytosol] → ornithine [cytosol] + valine [compartment s]

795. HMR_5894
   Na+ [compartment s] + ornithine [cytosol] + threonine [compartment s] → Na+ [cytosol] + ornithine [compartment s] + threonine [cytosol]

796. HMR_5952
   ornithine [compartment s] + threonine [cytosol] → ornithine [cytosol] + threonine [compartment s]

797. HMR_5091
   threonine [compartment s] → threonine [cytosol]

798. HMR_5509
   serine [cytosol] + threonine [compartment s] ⇌ serine [compartment s] + threonine [cytosol]

799. HMR_5079
   serine [compartment s] → serine [cytosol]

800. HMR_5501
   serine [cytosol] + tryptophan [compartment s] ⇌ serine [compartment s] + tryptophan [cytosol]

801. HMR_5502
   phenylalanine [cytosol] + serine [compartment s] ⇌ phenylalanine [compartment s] + serine [cytosol]

802. HMR_5082
   phenylalanine [cytosol] ⇌ phenylalanine [compartment s]

803. HMR_5319
   Na+ [compartment s] + phenylalanine [compartment s] → Na+ [cytosol] + phenylalanine [cytosol]

804. HMR_5523
   phenylalanine [cytosol] + tryptophan [compartment s] ⇌ phenylalanine [compartment s] + tryptophan [cytosol]

805. HMR_5533
   phenylalanine [cytosol] + tyrosine [compartment s] ⇌ phenylalanine [compartment s] + tyrosine [cytosol]

806. HMR_5536
   phenylalanine [cytosol] + proline [compartment s] ⇌ phenylalanine [compartment s] + proline [cytosol]

807. HMR_5538
   phenylalanine [cytosol] + valine [compartment s] ⇌ phenylalanine [compartment s] + valine [cytosol]

808. HMR_5539
   phenylalanine [cytosol] + threonine [compartment s] ⇌ phenylalanine [compartment s] + threonine [cytosol]

809. HMR_5680
   Na+ [compartment s] + phenylalanine [compartment s] + serine [cytosol] → Na+ [cytosol] + phenylalanine [cytosol] + serine [compartment s]

810. HMR_5637
   Na+ [compartment s] + phenylalanine [cytosol] + serine [compartment s] → Na+ [cytosol] + phenylalanine [compartment s] + serine [cytosol]

811. HMR_5682
   Na+ [compartment s] + phenylalanine [compartment s] + tryptophan [cytosol] → Na+ [cytosol] + phenylalanine [cytosol] + tryptophan [compartment s]

812. HMR_5667
   Na+ [compartment s] + phenylalanine [cytosol] + tryptophan [compartment s] → Na+ [cytosol] + phenylalanine [compartment s] + tryptophan [cytosol]

813. HMR_5683
   Na+ [compartment s] + phenylalanine [compartment s] + tyrosine [cytosol] → Na+ [cytosol] + phenylalanine [cytosol] + tyrosine [compartment s]

814. HMR_5698
   Na+ [compartment s] + phenylalanine [cytosol] + tyrosine [compartment s] → Na+ [cytosol] + phenylalanine [compartment s] + tyrosine [cytosol]

815. HMR_5686
   Na+ [compartment s] + phenylalanine [compartment s] + proline [cytosol] → Na+ [cytosol] + phenylalanine [cytosol] + proline [compartment s]

816. HMR_5743
   Na+ [compartment s] + phenylalanine [cytosol] + proline [compartment s] → Na+ [cytosol] + phenylalanine [compartment s] + proline [cytosol]

817. HMR_5688
   Na+ [compartment s] + phenylalanine [compartment s] + valine [cytosol] → Na+ [cytosol] + phenylalanine [cytosol] + valine [compartment s]

818. HMR_5773
   Na+ [compartment s] + phenylalanine [cytosol] + valine [compartment s] → Na+ [cytosol] + phenylalanine [compartment s] + valine [cytosol]

819. HMR_5689
   Na+ [compartment s] + phenylalanine [compartment s] + threonine [cytosol] → Na+ [cytosol] + phenylalanine [cytosol] + threonine [compartment s]

820. HMR_5788
   Na+ [compartment s] + phenylalanine [cytosol] + threonine [compartment s] → Na+ [cytosol] + phenylalanine [compartment s] + threonine [cytosol]

821. HMR_5530
   threonine [cytosol] + tryptophan [compartment s] ⇌ threonine [compartment s] + tryptophan [cytosol]

822. HMR_5326
   Na+ [compartment s] + threonine [compartment s] → Na+ [cytosol] + threonine [cytosol]

823. HMR_5547
   threonine [cytosol] + tyrosine [compartment s] ⇌ threonine [compartment s] + tyrosine [cytosol]

824. HMR_5565
   proline [cytosol] + threonine [compartment s] ⇌ proline [compartment s] + threonine [cytosol]

825. HMR_5322
   Na+ [compartment s] + proline [compartment s] → Na+ [cytosol] + proline [cytosol]

826. HMR_5087
   proline [cytosol] → proline [compartment s]

827. HMR_5506
   proline [cytosol] + serine [compartment s] ⇌ proline [compartment s] + serine [cytosol]

828. HMR_5527
   proline [cytosol] + tryptophan [compartment s] ⇌ proline [compartment s] + tryptophan [cytosol]

829. HMR_5544
   proline [cytosol] + tyrosine [compartment s] ⇌ proline [compartment s] + tyrosine [cytosol]

830. HMR_5564
   proline [cytosol] + valine [compartment s] ⇌ proline [compartment s] + valine [cytosol]

831. HMR_5740
   Na+ [compartment s] + proline [compartment s] + serine [cytosol] → Na+ [cytosol] + proline [cytosol] + serine [compartment s]

832. HMR_5641
   Na+ [compartment s] + proline [cytosol] + serine [compartment s] → Na+ [cytosol] + proline [compartment s] + serine [cytosol]

833. HMR_5742
   Na+ [compartment s] + proline [compartment s] + tryptophan [cytosol] → Na+ [cytosol] + proline [cytosol] + tryptophan [compartment s]

834. HMR_5671
   Na+ [compartment s] + proline [cytosol] + tryptophan [compartment s] → Na+ [cytosol] + proline [compartment s] + tryptophan [cytosol]

835. HMR_5744
   Na+ [compartment s] + proline [compartment s] + tyrosine [cytosol] → Na+ [cytosol] + proline [cytosol] + tyrosine [compartment s]

836. HMR_5701
   Na+ [compartment s] + proline [cytosol] + tyrosine [compartment s] → Na+ [cytosol] + proline [compartment s] + tyrosine [cytosol]

837. HMR_5748
   Na+ [compartment s] + proline [compartment s] + valine [cytosol] → Na+ [cytosol] + proline [cytosol] + valine [compartment s]

838. HMR_5777
   Na+ [compartment s] + proline [cytosol] + valine [compartment s] → Na+ [cytosol] + proline [compartment s] + valine [cytosol]

839. HMR_5749
   Na+ [compartment s] + proline [compartment s] + threonine [cytosol] → Na+ [cytosol] + proline [cytosol] + threonine [compartment s]

840. HMR_5792
   Na+ [compartment s] + proline [cytosol] + threonine [compartment s] → Na+ [cytosol] + proline [compartment s] + threonine [cytosol]

841. HMR_5877
   lysine [cytosol] + Na+ [compartment s] + proline [compartment s] → lysine [compartment s] + Na+ [cytosol] + proline [cytosol]

842. HMR_5917
   lysine [compartment s] + proline [cytosol] → lysine [cytosol] + proline [compartment s]

843. HMR_5887
   lysine [cytosol] + Na+ [compartment s] + valine [compartment s] → lysine [compartment s] + Na+ [cytosol] + valine [cytosol]

844. HMR_5919
   lysine [compartment s] + valine [cytosol] → lysine [cytosol] + valine [compartment s]

845. HMR_5892
   lysine [cytosol] + Na+ [compartment s] + threonine [compartment s] → lysine [compartment s] + Na+ [cytosol] + threonine [cytosol]

846. HMR_5920
   lysine [compartment s] + threonine [cytosol] → lysine [cytosol] + threonine [compartment s]

847. HMR_5572
   threonine [cytosol] + valine [compartment s] ⇌ threonine [compartment s] + valine [cytosol]

848. HMR_5785
   Na+ [compartment s] + serine [cytosol] + threonine [compartment s] → Na+ [cytosol] + serine [compartment s] + threonine [cytosol]

849. HMR_5503
   serine [cytosol] + tyrosine [compartment s] ⇌ serine [compartment s] + tyrosine [cytosol]

850. HMR_5508
   serine [cytosol] + valine [compartment s] ⇌ serine [compartment s] + valine [cytosol]

851. HMR_5636
   Na+ [compartment s] + serine [compartment s] + tryptophan [cytosol] → Na+ [cytosol] + serine [cytosol] + tryptophan [compartment s]

852. HMR_5665
   Na+ [compartment s] + serine [cytosol] + tryptophan [compartment s] → Na+ [cytosol] + serine [compartment s] + tryptophan [cytosol]

853. HMR_5638
   Na+ [compartment s] + serine [compartment s] + tyrosine [cytosol] → Na+ [cytosol] + serine [cytosol] + tyrosine [compartment s]

854. HMR_5695
   Na+ [compartment s] + serine [cytosol] + tyrosine [compartment s] → Na+ [cytosol] + serine [compartment s] + tyrosine [cytosol]

855. HMR_5643
   Na+ [compartment s] + serine [compartment s] + valine [cytosol] → Na+ [cytosol] + serine [cytosol] + valine [compartment s]

856. HMR_5770
   Na+ [compartment s] + serine [cytosol] + valine [compartment s] → Na+ [cytosol] + serine [compartment s] + valine [cytosol]

857. HMR_5644
   Na+ [compartment s] + serine [compartment s] + threonine [cytosol] → Na+ [cytosol] + serine [cytosol] + threonine [compartment s]

858. HMR_8687
   cystine [compartment s] + serine [cytosol] → cystine [cytosol] + serine [compartment s]

859. HMR_6374
   H+ [compartment s] + serine [compartment s] → H+ [cytosol] + serine [cytosol]

860. HMR_6375
   Na+ [compartment s] + serine [compartment s] → Na+ [cytosol] + serine [cytosol]

861. HMR_6381
   H+ [cytosol] + Na+ [compartment s] + serine [compartment s] → H+ [compartment s] + Na+ [cytosol] + serine [cytosol]

862. HMR_8735
   H+ [cytosol] + 2 Na+ [compartment s] + serine [compartment s] → H+ [compartment s] + 2 Na+ [cytosol] + serine [cytosol]

863. HMR_9600
   chloride [compartment s] + 2 Na+ [compartment s] + serine [compartment s] → chloride [cytosol] + 2 Na+ [cytosol] + serine [cytosol]

864. HMR_5787
   Na+ [compartment s] + threonine [compartment s] + tryptophan [cytosol] → Na+ [cytosol] + threonine [cytosol] + tryptophan [compartment s]

865. HMR_5674
   Na+ [compartment s] + threonine [cytosol] + tryptophan [compartment s] → Na+ [cytosol] + threonine [compartment s] + tryptophan [cytosol]

866. HMR_5789
   Na+ [compartment s] + threonine [compartment s] + tyrosine [cytosol] → Na+ [cytosol] + threonine [cytosol] + tyrosine [compartment s]

867. HMR_5704
   Na+ [compartment s] + threonine [cytosol] + tyrosine [compartment s] → Na+ [cytosol] + threonine [compartment s] + tyrosine [cytosol]

868. HMR_5794
   Na+ [compartment s] + threonine [compartment s] + valine [cytosol] → Na+ [cytosol] + threonine [cytosol] + valine [compartment s]

869. HMR_5779
   Na+ [compartment s] + threonine [cytosol] + valine [compartment s] → Na+ [cytosol] + threonine [compartment s] + valine [cytosol]

870. HMR_5089
   valine [cytosol] ⇌ valine [compartment s]

871. HMR_5314
   Na+ [compartment s] + valine [compartment s] → Na+ [cytosol] + valine [cytosol]

872. HMR_5529
   tryptophan [cytosol] + valine [compartment s] ⇌ tryptophan [compartment s] + valine [cytosol]

873. HMR_5080
   tryptophan [cytosol] ⇌ tryptophan [compartment s]

874. HMR_5317
   Na+ [compartment s] + tryptophan [compartment s] → Na+ [cytosol] + tryptophan [cytosol]

875. HMR_5524
   tryptophan [cytosol] + tyrosine [compartment s] ⇌ tryptophan [compartment s] + tyrosine [cytosol]

876. HMR_5668
   Na+ [compartment s] + tryptophan [compartment s] + tyrosine [cytosol] → Na+ [cytosol] + tryptophan [cytosol] + tyrosine [compartment s]

877. HMR_5697
   Na+ [compartment s] + tryptophan [cytosol] + tyrosine [compartment s] → Na+ [cytosol] + tryptophan [compartment s] + tyrosine [cytosol]

878. HMR_5673
   Na+ [compartment s] + tryptophan [compartment s] + valine [cytosol] → Na+ [cytosol] + tryptophan [cytosol] + valine [compartment s]

879. HMR_5772
   Na+ [compartment s] + tryptophan [cytosol] + valine [compartment s] → Na+ [cytosol] + tryptophan [compartment s] + valine [cytosol]

880. HMR_5546
   tyrosine [cytosol] + valine [compartment s] ⇌ tyrosine [compartment s] + valine [cytosol]

881. HMR_5074
   tyrosine [cytosol] ⇌ tyrosine [compartment s]

882. HMR_5318
   Na+ [compartment s] + tyrosine [compartment s] → Na+ [cytosol] + tyrosine [cytosol]

883. HMR_5774
   Na+ [compartment s] + tyrosine [cytosol] + valine [compartment s] → Na+ [cytosol] + tyrosine [compartment s] + valine [cytosol]

884. HMR_5703
   Na+ [compartment s] + tyrosine [compartment s] + valine [cytosol] → Na+ [cytosol] + tyrosine [cytosol] + valine [compartment s]

885. HMR_9598
   chloride [compartment s] + 2 Na+ [compartment s] + valine [compartment s] → chloride [cytosol] + 2 Na+ [cytosol] + valine [cytosol]

886. HMR_8917
   lysine [compartment s] + Na+ [compartment s] → lysine [cytosol] + Na+ [cytosol]

887. HMR_9596
   chloride [compartment s] + lysine [compartment s] + 2 Na+ [compartment s] → chloride [cytosol] + lysine [cytosol] + 2 Na+ [cytosol]

888. HMR_6373
   H+ [compartment s] + proline [compartment s] → H+ [cytosol] + proline [cytosol]

889. HMR_8938
   2 Na+ [compartment s] + proline [compartment s] → 2 Na+ [cytosol] + proline [cytosol]

890. HMR 9617
   chloride [compartment s] + Na+ [compartment s] + proline [compartment s] → chloride [cytosol] + Na+ [cytosol] + proline [cytosol]

Subsystem: Transport, extracellular